One subsystem of AGORA2 Streptococcus anginosus CCUG 39159, a genome-scale metabolic model of Streptococcus anginosus CCUG 39159, version 2.01: 16 reactions and 18 genes.

1. ATP:2-deoxy-5-hydroxymethylcytidine-5-diphosphate phosphotransferase
   2-Deoxy-5-hydroxymethylcytidine-5-diphosphate + ATP <=> 2-Deoxy-5-hydroxymethylcytidine-5-triphosphate + ADP  (cytosol)
   Genes: WP_003035659.1

2. dCMP deaminase irreversible
   dCMP + H2O + H+ => dUMP + Ammonium  (cytosol)
   Genes: HMPREF1043_RS06875

3. 5-Nucleotidase (dUMP), EC 3.1.3.5, 3.1.3.89
   dUMP + H2O => Deoxyuridine + phosphate  (cytosol)
   Genes: HMPREF1043_RS06865

4. dCTP aminohydrolase (dUMP-forming)
   dCTP + 2 H2O => dUMP + Ammonium + Diphosphate  (cytosol)
   Genes: HMPREF1043_RS06995 or WP_003036766.1 or WP_003036480.1

5. NAD dependent dihydoorotic acid dehydrogenase
   (S)-dihydroorotate + NAD+ => H+ + NADH + Orotate  (cytosol)
   Genes: 1095729.3.1014_10.peg

6. DUTP Diphosphatase, EC 3.6.1.-, 3.6.1.23, 3.6.1.9
   dUTP + H2O => dUMP + H+ + Diphosphate  (cytosol)
   Genes: (HMPREF1043_RS00375 or WP_003033465.1) or (HMPREF1043_RS06130 or WP_003036361.1)

7. 5-Nucleotidase (UMP), EC 3.1.3.5
   H2O + UMP => phosphate + Uridine  (cytosol)
   Genes: HMPREF1043_RS06865

8. Pyrimidine-Nucleoside Phosphorylase (Uracil), EC 2.4.2.2, 2.4.2.3
   phosphate + Uridine <=> alpha-D-Ribose 1-phosphate + uracil  (cytosol)
   Genes: (WP_003036791.1 or HMPREF1043_RS07005) or (HMPREF1043_RS03905 or HMPREF1043_RS10665)

9. pyrimidine nucleoside phosphorylase cytosine, EC 2.4.2.2
   cytosine + alpha-D-Ribose 1-phosphate <=> Cytidine + phosphate  (cytosol)
   Genes: WP_003036791.1 or HMPREF1043_RS07005

10. Cytidine Deaminase, EC 3.5.4.5
   Cytidine + H2O + H+ => Ammonium + Uridine  (cytosol)
   Genes: (WP_003036480.1 or WP_003036766.1 or HMPREF1043_RS06995) or HMPREF1043_RS05290

11. 5-Nucleotidase (dCMP), EC 3.1.3.5, 3.1.3.89
   dCMP + H2O => Deoxycytidine + phosphate  (cytosol)
   Genes: HMPREF1043_RS06865

12. Deoxycytidine Deaminase, EC 3.5.4.5
   Deoxycytidine + H2O + H+ => Deoxyuridine + Ammonium  (cytosol)
   Genes: (WP_003036766.1 or HMPREF1043_RS06995 or WP_003036480.1) or HMPREF1043_RS05290

13. 5-Nucleotidase (CMP), EC 3.1.3.5, 3.1.3.91
   CMP + H2O => Cytidine + phosphate  (cytosol)
   Genes: HMPREF1043_RS06865

14. 5-Nucleotidase (dTMP), EC 3.1.3.35, 3.1.3.5, 3.1.3.89
   dTMP + H2O => phosphate + Thymidine  (cytosol)
   Genes: HMPREF1043_RS06865

15. 5, 6-Dihydrouracil:NAD+ Oxidoreductase, EC 1.3.1.1
   5,6-dihydrouracil + NAD+ => H+ + NADH + uracil  (cytosol)
   Genes: HMPREF1043_RS05965 or WP_003035874.1

16. 5, 6-Dihydrothymine:NAD+ Oxidoreductase, EC 1.3.1.1
   H+ + NADH + Thymine => 5,6-dihydrothymine + NAD+  (cytosol)
   Genes: HMPREF1043_RS05965 or WP_003035874.1

Subsystem: Pyrimidine catabolism